One subsystem of AGORA2 Serratia sp FGI94, a genome-scale metabolic model of Serratia sp FGI94, version 2.01: 13 reactions and 12 genes.

1. 2,5-dioxopentanoate:NADP+ 5-oxidoreductase, EC 1.2.1.3, 1.2.1.26
   2,5-Dioxopentanoate + Water + Nicotinamide adenine dinucleotide phosphate <=> 2-Oxoglutarate + 2 proton + Nicotinamide adenine dinucleotide phosphate - reduced  (cytosol)
   Genes: Serratia_sp_FGI94__.RAST.CDS.1730

2. arabinose-5-phosphate isomerase, EC 5.3.1.13
   D-ribulose 5-phosphate(2-) <=> D-Arabinose 5-phosphate  (cytosol)
   Genes: Serratia_sp_FGI94__.RAST.CDS.4125

3. D-arabitol dehydrogenase, EC 1.1.1.11
   D-Arabitol + Nicotinamide adenine dinucleotide <=> proton + Nicotinamide adenine dinucleotide - reduced + D-xylulose  (cytosol)
   Genes: Serratia_sp_FGI94__.RAST.CDS.852

4. xylose isomerase, EC 5.3.1.5
   aldehydo-D-xylose <=> D-xylulose  (cytosol)
   Genes: Serratia_sp_FGI94__.RAST.CDS.53

5. altronate hydrolase, EC 4.2.1.7
   D-Altronate => 2-Dehydro-3-deoxy-D-gluconate + Water  (cytosol)
   Genes: Serratia_sp_FGI94__.RAST.CDS.4068

6. 2-dehydro-3-deoxygluconokinase, EC 2.7.1.178, 2.7.1.45
   2-Dehydro-3-deoxy-D-gluconate + ATP => 2-Dehydro-3-deoxy-D-gluconate 6-phosphate + ADP + proton  (cytosol)
   Genes: Serratia_sp_FGI94__.RAST.CDS.4434

7. L-arabinose isomerase, EC 5.3.1.4
   L-arabinose <=> L-Ribulose  (cytosol)
   Genes: Serratia_sp_FGI94__.RAST.CDS.2377

8. glucuronate isomerase (D-glucuronate), EC 5.3.1.12
   D-glucuronate <=> D-Fructuronate  (cytosol)
   Genes: Serratia_sp_FGI94__.RAST.CDS.4069

9. Mannonate oxidoreductase, EC 1.1.1.57
   D-Mannonate + Nicotinamide adenine dinucleotide <=> D-Fructuronate + proton + Nicotinamide adenine dinucleotide - reduced  (cytosol)
   Genes: Serratia_sp_FGI94__.RAST.CDS.2996

10. glucuronate isomerase (D-galacturonate), EC 5.3.1.12
   D-Galacturonate <=> D-Tagaturonate  (cytosol)
   Genes: Serratia_sp_FGI94__.RAST.CDS.4069

11. D-mannonate hydrolyase, EC 4.2.1.8
   D-Mannonate => 2-Dehydro-3-deoxy-D-gluconate + Water  (cytosol)
   Genes: Serratia_sp_FGI94__.RAST.CDS.2995

12. L-ribulose-phosphate 4-epimerase, EC 5.1.3.4
   L-Ribulose 5-phosphate <=> D-xylulose 5-phosphate(2-)  (cytosol)
   Genes: Serratia_sp_FGI94__.RAST.CDS.2381

13. ribitol dehydrogenase, EC 1.1.1.56
   Nicotinamide adenine dinucleotide + D-ribitol <=> proton + Nicotinamide adenine dinucleotide - reduced + D-ribulose  (cytosol)
   Genes: Serratia_sp_FGI94__.RAST.CDS.4210

Subsystem: Pentose and glucuronate interconversions